SRR9220014.asm1 (Gibbons-Lab/2021_microbiome_course_data): Transport, Outer Membrane Porin (part 2 of 2)
Organism: an organism or community that the file does not name
282 reactions and 12 genes.
The model file names no subsystems; reactions are grouped by the subsystem or pathway that their identifiers have in BiGG, VMH, KEGG or MetaCyc, so a group may be only a fragment of its pathway.

reaction | equation | compartment | EC | gene rule | PMID
Glyceraldehyde transport via diffusion (extracellular to periplasm) | D-Glyceraldehyde [extracellular space] ⇌ D-Glyceraldehyde [periplasm] | several | - | k141_1622_37 or k141_1699_12 or k141_1974_69 or k141_2109_62 | -
Glycine betaine transport via diffusion (extracellular to periplasm) | Glycine betaine [extracellular space] ⇌ Glycine betaine [periplasm] | several | - | k141_1622_37 or k141_1699_12 or k141_1974_69 or k141_2109_62 | -
Glycerol-2-phosphate transport via diffusion (extracellular to periplasm) | Glycerol 2-phosphate [extracellular space] ⇌ Glycerol 2-phosphate [periplasm] | several | - | k141_1622_37 or k141_1699_12 or k141_1974_69 or k141_2109_62 | -
Glycerol-3-phosphate transport via diffusion (extracellular to periplasm) | Glycerol 3-phosphate [extracellular space] ⇌ Glycerol 3-phosphate [periplasm] | several | - | k141_1622_37 or k141_1699_12 or k141_1974_69 or k141_2109_62 | -
D-glycerate transport via diffusion (extracellular to periplasm) | (R)-Glycerate [extracellular space] ⇌ (R)-Glycerate [periplasm] | several | - | k141_1622_37 or k141_1699_12 or k141_1974_69 or k141_2109_62 | -
Glycolate transport via diffusion (extracellular to periplasm) | Glycolate [extracellular space] ⇌ Glycolate [periplasm] | several | - | k141_1622_37 or k141_1699_12 or k141_1974_69 or k141_2109_62 | -
Glycerol transport via diffusion (extracellular to periplasm) | Glycerol [extracellular space] ⇌ Glycerol [periplasm] | several | - | k141_1622_37 or k141_1699_12 or k141_1974_69 or k141_2109_62 | -
Glycine transport via diffusion (extracellular to periplasm) | Glycine [extracellular space] ⇌ Glycine [periplasm] | several | - | k141_1622_37 or k141_1699_12 or k141_1974_69 or k141_2109_62 | -
GMP transport via diffusion (extracellular to periplasm) | GMP [extracellular space] ⇌ GMP [periplasm] | several | - | k141_1622_37 or k141_1699_12 or k141_1974_69 or k141_2109_62 | -
Guanosine transport via diffusion (extracellular to periplasm) | Guanosine [extracellular space] ⇌ Guanosine [periplasm] | several | - | k141_1622_37 or k141_1699_12 or k141_1974_69 or k141_2109_62 | -
Glutathione transport via diffusion (extracellular to periplasm) | Reduced glutathione [extracellular space] ⇌ Reduced glutathione [periplasm] | several | - | k141_1622_37 or k141_1699_12 or k141_1974_69 or k141_2109_62 | -
GTP transport via diffusion (extracellular to periplasm) | GTP [extracellular space] ⇌ GTP [periplasm] | several | - | k141_1622_37 or k141_1699_12 or k141_1974_69 or k141_2109_62 | -
Hydrogen peroxide transport via diffusion (external) | Hydrogen peroxide [extracellular space] ⇌ Hydrogen peroxide [periplasm] | several | - | k141_1622_37 or k141_1699_12 or k141_1974_69 or k141_2109_62 (can also be spontaneous) | -
H2O transport via diffusion (extracellular to periplasm) | H2O [extracellular space] ⇌ H2O [periplasm] | several | - | k141_1622_37 or k141_1699_12 or k141_1974_69 or k141_2109_62 or k141_567_59 or k141_811_5 (can also be spontaneous) | -
H2s transport via diffusion (extracellular to periplasm) | Hydrogen sulfide [extracellular space] ⇌ Hydrogen sulfide [periplasm] | several | - | k141_1622_37 or k141_1699_12 or k141_1974_69 or k141_2109_62 | -
Hydrogen transport via diffusion (extracellular to periplasm) | Hydrogen [extracellular space] ⇌ Hydrogen [periplasm] | several | - | k141_1622_37 or k141_1699_12 or k141_1974_69 or k141_2109_62 or (k141_1188_33 and k141_567_44) | -
3-hydroxycinnamic acid transport via diffusion (extracellular to periplasm) | 3-hydroxycinnamic acid [extracellular space] ⇌ 3-hydroxycinnamic acid [periplasm] | several | - | k141_1622_37 or k141_1699_12 or k141_1974_69 or k141_2109_62 | -
Mercury (Hg+2) transport via diffusion (extracellular to periplasm) | Mercury charged 2 [extracellular space] ⇌ Mercury charged 2 [periplasm] | several | - | k141_1622_37 or k141_1699_12 or k141_1974_69 or k141_2109_62 | -
L-histidine transport via diffusion (extracellular to periplasm) | L-Histidine [extracellular space] ⇌ L-Histidine [periplasm] | several | - | k141_1622_37 or k141_1699_12 or k141_1974_69 or k141_2109_62 | -
L-homoserine transport via diffusion (extracellular to periplasm) | L-Homoserine [extracellular space] ⇌ L-Homoserine [periplasm] | several | - | k141_1622_37 or k141_1699_12 or k141_1974_69 or k141_2109_62 | -
3-(3-hydroxyphenyl)propionate transport via diffusion (extracellular to periplasm) | 3-(3-hydroxy-phenyl)propionate [extracellular space] ⇌ 3-(3-hydroxy-phenyl)propionate [periplasm] | several | - | k141_1622_37 or k141_1699_12 or k141_1974_69 or k141_2109_62 | -
Hexanoate transport via diffusion (extracellular to periplasm) | Hexanoate (n-C6:0) [extracellular space] ⇌ Hexanoate (n-C6:0) [periplasm] | several | - | k141_1622_37 or k141_1699_12 or k141_1974_69 or k141_2109_62 | -
Hypoxanthine transport via diffusion (extracellular to periplasm) | Hypoxanthine [extracellular space] ⇌ Hypoxanthine [periplasm] | several | - | k141_1622_37 or k141_1699_12 or k141_1974_69 or k141_2109_62 | -
Proton transport via diffusion (extracellular to periplasm) | H+ [extracellular space] ⇌ H+ [periplasm] | several | - | k141_1622_37 or k141_1699_12 or k141_1974_69 or k141_2109_62 | -
Citrate transport via diffusion extracellular to periplasm | Isocitrate [extracellular space] ⇌ Isocitrate [periplasm] | several | - | k141_1622_37 or k141_1699_12 or k141_1974_69 or k141_2109_62 | -
L-idonate transport via diffusion (extracellular to periplasm) | L-Idonate [extracellular space] ⇌ L-Idonate [periplasm] | several | - | k141_1622_37 or k141_1699_12 or k141_1974_69 or k141_2109_62 | -
L-isoleucine transport via diffusion (extracellular to periplasm) | L-Isoleucine [extracellular space] ⇌ L-Isoleucine [periplasm] | several | - | k141_1622_37 or k141_1699_12 or k141_1974_69 or k141_2109_62 | -
IMP transport via diffusion (extracellular to periplasm) | IMP [extracellular space] ⇌ IMP [periplasm] | several | - | k141_1622_37 or k141_1699_12 or k141_1974_69 or k141_2109_62 | -
Indole transport via diffusion (extracellular to periplasm) | Indole [extracellular space] ⇌ Indole [periplasm] | several | - | k141_1622_37 or k141_1699_12 or k141_1974_69 or k141_2109_62 | -
Inositol transport via diffusion (extracellular to periplasm) | Myo-Inositol [extracellular space] ⇌ Myo-Inositol [periplasm] | several | - | k141_1622_37 or k141_1699_12 or k141_1974_69 or k141_2109_62 | -
Isethionate transport via diffusion (extracellular to periplasm) | Isethionic acid [extracellular space] ⇌ Isethionic acid [periplasm] | several | - | k141_1622_37 or k141_1699_12 or k141_1974_69 or k141_2109_62 | -
Potassium transport via diffusion (extracellular to periplasm) | Potassium [extracellular space] ⇌ Potassium [periplasm] | several | - | k141_1622_37 or k141_1699_12 or k141_1974_69 or k141_2109_62 | -
L-alanyl-D-glutamate transport via diffusion (extracellular to periplasm) | L-alanine-D-glutamate [extracellular space] ⇌ L-alanine-D-glutamate [periplasm] | several | - | k141_1622_37 or k141_1699_12 or k141_1974_69 or k141_2109_62 | -
L-alanyl-L-glutamate transport via diffusion (extracellular to periplasm) | L-alanine-L-glutamate [extracellular space] ⇌ L-alanine-L-glutamate [periplasm] | several | - | k141_1622_37 or k141_1699_12 or k141_1974_69 or k141_2109_62 | -
Lactose transport via diffusion (extracellular to periplasm) | Lactose [extracellular space] ⇌ Lactose [periplasm] | several | - | k141_1622_37 or k141_1699_12 or k141_1974_69 or k141_2109_62 | -
L-leucine transport via diffusion (extracellular to periplasm) | L-Leucine [extracellular space] ⇌ L-Leucine [periplasm] | several | - | k141_1622_37 or k141_1699_12 or k141_1974_69 or k141_2109_62 | -
Lipoate transport via diffusion (extracellular to periplasm) | Lipoate [extracellular space] ⇌ Lipoate [periplasm] | several | - | k141_1622_37 or k141_1699_12 or k141_1974_69 or k141_2109_62 | -
L-lysine transport via diffusion (extracellular to periplasm) | L-Lysine [extracellular space] ⇌ L-Lysine [periplasm] | several | - | k141_1622_37 or k141_1699_12 or k141_1974_69 or k141_2109_62 | -
L-Lyxose transport via diffusion (extracellular to periplasm) | L-Lyxose [extracellular space] ⇌ L-Lyxose [periplasm] | several | - | k141_1622_37 or k141_1699_12 or k141_1974_69 or k141_2109_62 | -
L-lactate transport via diffusion (extracellular to periplasm) | L-Lactate [extracellular space] ⇌ L-Lactate [periplasm] | several | - | k141_1622_37 or k141_1699_12 or k141_1974_69 or k141_2109_62 | -
D-Malate transport via diffusion (extracellular to periplasm) | D-Malate [extracellular space] ⇌ D-Malate [periplasm] | several | - | k141_1622_37 or k141_1699_12 or k141_1974_69 or k141_2109_62 | -
Malate transport via diffusion (extracellular to periplasm) | L-Malate [extracellular space] ⇌ L-Malate [periplasm] | several | - | k141_1622_37 or k141_1699_12 or k141_1974_69 or k141_2109_62 | -
Mannose 6-phosphate transport via diffusion (extracellular to periplasm) | D-Mannose 6-phosphate [extracellular space] ⇌ D-Mannose 6-phosphate [periplasm] | several | - | k141_1622_37 or k141_1699_12 or k141_1974_69 or k141_2109_62 | -
2-O-alpha-mannosyl-D-glycerate transport via diffusion (extracellular to periplasm) | 2(alpha-D-Mannosyl)-D-glycerate [extracellular space] ⇌ 2(alpha-D-Mannosyl)-D-glycerate [periplasm] | several | - | k141_1622_37 or k141_1699_12 or k141_1974_69 or k141_2109_62 | -
D-mannose transport via diffusion (extracellular to periplasm) | D-Mannose [extracellular space] ⇌ D-Mannose [periplasm] | several | - | k141_1622_37 or k141_1699_12 or k141_1974_69 or k141_2109_62 | -
Melibiose transport via diffusion (extracellular to periplasm) | Melibiose [extracellular space] ⇌ Melibiose [periplasm] | several | - | k141_1622_37 or k141_1699_12 or k141_1974_69 or k141_2109_62 | -
Methanol transport via diffusion (extracellular to periplasm) | Methanol [extracellular space] ⇌ Methanol [periplasm] | several | - | k141_1622_37 or k141_1699_12 or k141_1974_69 or k141_2109_62 (can also be spontaneous) | -
D-methionine transport via diffusion (extracellular to periplasm) | D-Methionine [extracellular space] ⇌ D-Methionine [periplasm] | several | - | k141_1622_37 or k141_1699_12 or k141_1974_69 or k141_2109_62 | -
L-methionine S-oxide diffusion (extracellular) | L-Methionine Sulfoxide [extracellular space] ⇌ L-Methionine Sulfoxide [periplasm] | several | - | k141_1622_37 or k141_1699_12 or k141_1974_69 or k141_2109_62 | -
L-methionine R-oxide diffusion (extracellular) | L-methionine-R-sulfoxide [extracellular space] ⇌ L-methionine-R-sulfoxide [periplasm] | several | - | k141_1622_37 or k141_1699_12 or k141_1974_69 or k141_2109_62 | -
L-methionine transport via diffusion (extracellular to periplasm) | L-Methionine [extracellular space] ⇌ L-Methionine [periplasm] | several | - | k141_1622_37 or k141_1699_12 or k141_1974_69 or k141_2109_62 | -
Magnesium (Mg+2) transport via diffusion (extracellular to periplasm) | Magnesium [extracellular space] ⇌ Magnesium [periplasm] | several | - | k141_1622_37 or k141_1699_12 or k141_1974_69 or k141_2109_62 | -
S-methyl-L-methionine transport via diffusion (extracellular to periplasm) | S-Methyl-L-methionine [extracellular space] ⇌ S-Methyl-L-methionine [periplasm] | several | - | k141_1622_37 or k141_1699_12 or k141_1974_69 or k141_2109_62 | -
Mannitol transport via diffusion (extracellular to periplasm) | D-Mannitol [extracellular space] ⇌ D-Mannitol [periplasm] | several | - | k141_1622_37 or k141_1699_12 or k141_1974_69 or k141_2109_62 | -
Manganese (Mn+2) transport via diffusion (extracellular to periplasm) | Manganese [extracellular space] ⇌ Manganese [periplasm] | several | - | k141_1622_37 or k141_1699_12 or k141_1974_69 or k141_2109_62 | -
Molybdate transport via diffusion (extracellular to periplasm) | Molybdate [extracellular space] ⇌ Molybdate [periplasm] | several | - | k141_1622_37 or k141_1699_12 or k141_1974_69 or k141_2109_62 | -
Methanesulfonate transport via diffusion (extracellular to periplasm) | Methanesulfonate [extracellular space] ⇌ Methanesulfonate [periplasm] | several | - | k141_1622_37 or k141_1699_12 or k141_1974_69 or k141_2109_62 | -
Nitrious oxide transport via diffusion (extracellular to periplasm) | Nitrous oxide [extracellular space] ⇌ Nitrous oxide [periplasm] | several | - | k141_1622_37 or k141_1699_12 or k141_1974_69 or k141_2109_62 | -
Nicotinic acid transport via diffusion (extracellular to periplasm) | Nicotinate [extracellular space] ⇌ Nicotinate [periplasm] | several | - | k141_1622_37 or k141_1699_12 or k141_1974_69 or k141_2109_62 | -
Sodium transport via diffusion (extracellular to periplasm) | Sodium [extracellular space] ⇌ Sodium [periplasm] | several | - | k141_1622_37 or k141_1699_12 or k141_1974_69 or k141_2109_62 | -
Ammonia transport via diffusion (extracellular to periplasm) | Ammonium [extracellular space] ⇌ Ammonium [periplasm] | several | - | k141_1622_37 or k141_1699_12 or k141_1974_69 or k141_2109_62 (can also be spontaneous) | -
Nickel transport via diffusion (extracellular to periplasm) | Nickel [extracellular space] ⇌ Nickel [periplasm] | several | - | k141_1622_37 or k141_1699_12 or k141_1974_69 or k141_2109_62 | -
NMN transport via diffusion (extracellular to periplasm) | NMN [extracellular space] ⇌ NMN [periplasm] | several | - | k141_1622_37 or k141_1699_12 or k141_1974_69 or k141_2109_62 | -
Nitrite transport via diffusion (extracellular to periplasm) | Nitrite [extracellular space] ⇌ Nitrite [periplasm] | several | - | k141_1622_37 or k141_1699_12 or k141_1974_69 or k141_2109_62 | -
Nitrate transport via diffusion (extracellular to periplasm) | Nitrate [extracellular space] ⇌ Nitrate [periplasm] | several | - | k141_1622_37 or k141_1699_12 or k141_1974_69 or k141_2109_62 | -
Nitric oxide transport via diffusion (extracellular to periplasm) | Nitric oxide [extracellular space] ⇌ Nitric oxide [periplasm] | several | - | k141_1622_37 or k141_1699_12 or k141_1974_69 or k141_2109_62 | -
Superoxide anion transport via diffusion (extracellular to periplasm) | Superoxide anion [extracellular space] ⇌ Superoxide anion [periplasm] | several | - | k141_1622_37 or k141_1699_12 or k141_1974_69 or k141_2109_62 | -
Oxygen transport via diffusion (extracellular to periplasm) | O2 [extracellular space] ⇌ O2 [periplasm] | several | - | k141_1622_37 or k141_1699_12 or k141_1974_69 or k141_2109_62 (can also be spontaneous) | -
Oxaloacetate transport via diffusion extracellular to periplasm | Oxaloacetate [extracellular space] ⇌ Oxaloacetate [periplasm] | several | 5.3.2.2 | k141_1622_37 or k141_1699_12 or k141_1974_69 or k141_2109_62 | -
Octanoate transport via diffusion (extracellular to periplasm) | Octanoate (n-C8:0) [extracellular space] ⇌ Octanoate (n-C8:0) [periplasm] | several | - | k141_1622_37 or k141_1699_12 or k141_1974_69 or k141_2109_62 | -
Ornithine transport via diffusion (extracellular to periplasm) | Ornithine [extracellular space] ⇌ Ornithine [periplasm] | several | - | k141_1622_37 or k141_1699_12 or k141_1974_69 or k141_2109_62 | -
Orotate transport via diffusion (extracellular to periplasm) | Orotate [extracellular space] ⇌ Orotate [periplasm] | several | - | k141_1622_37 or k141_1699_12 or k141_1974_69 or k141_2109_62 | -
Phenethylacetaldehyde transport via diffusion (extracellular to periplasm) | Phenylacetaldehyde [extracellular space] ⇌ Phenylacetaldehyde [periplasm] | several | - | k141_1622_37 or k141_1699_12 or k141_1974_69 or k141_2109_62 | -
Phenethylamine transport via diffusion (extracellular to periplasm) | Phenethylamine [extracellular space] ⇌ Phenethylamine [periplasm] | several | - | k141_1622_37 or k141_1699_12 or k141_1974_69 or k141_2109_62 | -
Phosphoenolpyruvate transport via diffusion extracellular to periplasm | Phosphoenolpyruvate [extracellular space] ⇌ Phosphoenolpyruvate [periplasm] | several | - | k141_1622_37 or k141_1699_12 or k141_1974_69 or k141_2109_62 | -
L-phenylalanine transport via diffusion (extracellular to periplasm) | L-Phenylalanine [extracellular space] ⇌ L-Phenylalanine [periplasm] | several | - | k141_1622_37 or k141_1699_12 or k141_1974_69 or k141_2109_62 | -
Phosphate transport via diffusion (extracellular to periplasm) | Phosphate [extracellular space] ⇌ Phosphate [periplasm] | several | - | k141_1622_37 or k141_1699_12 or k141_1974_69 or k141_2109_62 | -
Pantothenate transport via diffusion (extracellular to periplasm) | (R)-Pantothenate [extracellular space] ⇌ (R)-Pantothenate [periplasm] | several | - | k141_1622_37 or k141_1699_12 or k141_1974_69 or k141_2109_62 | -
Propanal transport via diffusion (extracellular to periplasm) | Propanal [extracellular space] ⇌ Propanal [periplasm] | several | - | k141_1622_37 or k141_1699_12 or k141_1974_69 or k141_2109_62 | -
Propionate transport via diffusion | Propionate (n-C3:0) [extracellular space] ⇌ Propionate (n-C3:0) [periplasm] | several | - | k141_1622_37 or k141_1699_12 or k141_1974_69 or k141_2109_62 | -
3-phenylpropionate transport via diffusion (extracellular to periplasm) | Phenylpropanoate [extracellular space] ⇌ Phenylpropanoate [periplasm] | several | - | k141_1622_37 or k141_1699_12 or k141_1974_69 or k141_2109_62 | -
Phosphonate transport via diffusion (extracellular to periplasm) | Phosphonate [extracellular space] ⇌ Phosphonate [periplasm] | several | - | k141_1622_37 or k141_1699_12 or k141_1974_69 or k141_2109_62 | -
L-Prolinylglycine transport via diffusion (extracellular to periplasm) | L-Prolinylglycine [extracellular space] ⇌ L-Prolinylglycine [periplasm] | several | - | k141_1622_37 or k141_1699_12 or k141_1974_69 or k141_2109_62 | -
L-proline transport via diffusion (extracellular to periplasm) | L-Proline [extracellular space] ⇌ L-Proline [periplasm] | several | - | k141_1622_37 or k141_1699_12 or k141_1974_69 or k141_2109_62 | -
Phospho-L-serine transport via diffusion (extracellular to periplasm) | O-Phospho-L-serine [extracellular space] ⇌ O-Phospho-L-serine [periplasm] | several | - | k141_1622_37 or k141_1699_12 or k141_1974_69 or k141_2109_62 | -
Pseudouridine transport via diffusion (extracellular to periplasm) | Pseudouridine [extracellular space] ⇌ Pseudouridine [periplasm] | several | - | k141_1622_37 or k141_1699_12 or k141_1974_69 or k141_2109_62 | -
Putrescine transport via diffusion (extracellular to periplasm) | Putrescine [extracellular space] ⇌ Putrescine [periplasm] | several | - | k141_1622_37 or k141_1699_12 or k141_1974_69 or k141_2109_62 | -
Pyridoxamine transport via diffusion (extracellular) | Pyridoxamine [extracellular space] ⇌ Pyridoxamine [periplasm] | several | - | k141_1622_37 or k141_1699_12 or k141_1974_69 or k141_2109_62 | -
Pyridoxine transport via diffusion (extracellular) | Pyridoxine [extracellular space] ⇌ Pyridoxine [periplasm] | several | - | k141_1622_37 or k141_1699_12 or k141_1974_69 or k141_2109_62 | -
Pyridoxal transport via diffusion (extracellular) | Pyridoxal [extracellular space] ⇌ Pyridoxal [periplasm] | several | - | k141_1622_37 or k141_1699_12 or k141_1974_69 or k141_2109_62 | -
Pyruvate transport via diffusion (extracellular to periplasm) | Pyruvate [extracellular space] ⇌ Pyruvate [periplasm] | several | - | k141_1622_37 or k141_1699_12 or k141_1974_69 or k141_2109_62 | -
Quinate transport via diffusion (extracellular to periplasm) | Quinate [extracellular space] ⇌ Quinate [periplasm] | several | - | k141_1622_37 or k141_1699_12 or k141_1974_69 or k141_2109_62 | -
Ribose 5-phosphate transport via diffusion (extracellular to periplasm) | Alpha-D-Ribose 5-phosphate [extracellular space] ⇌ Alpha-D-Ribose 5-phosphate [periplasm] | several | - | k141_1622_37 or k141_1699_12 or k141_1974_69 or k141_2109_62 | -
Raffinose transport transport via diffusion extracellular to periplasm | Raffinose [extracellular space] ⇌ Raffinose [periplasm] | several | - | k141_1622_37 or k141_1699_12 or k141_1974_69 or k141_2109_62 | -
Ribose transport via diffusion (extracellular to periplasm) | D-Ribose [extracellular space] ⇌ D-Ribose [periplasm] | several | - | k141_1622_37 or k141_1699_12 or k141_1974_69 or k141_2109_62 | -
L-rhamnose transport via diffusion (extracellular to periplasm) | L-Rhamnose [extracellular space] ⇌ L-Rhamnose [periplasm] | several | - | k141_1622_37 or k141_1699_12 or k141_1974_69 or k141_2109_62 | -
D-sorbitol transport via diffusion (extracellular to periplasm) | D-Sorbitol [extracellular space] ⇌ D-Sorbitol [periplasm] | several | - | k141_1622_37 or k141_1699_12 or k141_1974_69 or k141_2109_62 | -
Selenate transport via diffusion (extracellular to periplasm) | Selenate [extracellular space] ⇌ Selenate [periplasm] | several | - | k141_1622_37 or k141_1699_12 or k141_1974_69 or k141_2109_62 | -
L-serine transport via diffusion (extracellular to periplasm) | L-Serine [extracellular space] ⇌ L-Serine [periplasm] | several | - | k141_1622_37 or k141_1699_12 or k141_1974_69 or k141_2109_62 | -
Shikimate transport via diffusion (extracellular to periplasm) | Shikimate [extracellular space] ⇌ Shikimate [periplasm] | several | - | k141_1622_37 or k141_1699_12 or k141_1974_69 or k141_2109_62 | -
Selenite transport via diffusion (extracellular to periplasm) | Selenite [extracellular space] ⇌ Selenite [periplasm] | several | - | k141_1622_37 or k141_1699_12 or k141_1974_69 or k141_2109_62 | -
Sulfite transport via diffusion (extracellular to periplasm) | Sulfite [extracellular space] ⇌ Sulfite [periplasm] | several | - | k141_1622_37 or k141_1699_12 or k141_1974_69 or k141_2109_62 | -
Sulfate transport via diffusion (extracellular to periplasm) | Sulfate [extracellular space] ⇌ Sulfate [periplasm] | several | - | k141_150_1 or k141_1622_37 or k141_1699_12 or k141_1974_69 or k141_2109_62 | -
Spermidine transport via diffusion (extracellular to periplasm) | Spermidine [extracellular space] ⇌ Spermidine [periplasm] | several | - | k141_1622_37 or k141_1699_12 or k141_1974_69 or k141_2109_62 | -
Succinate transport via diffusion (extracellular to periplasm) | Succinate [extracellular space] ⇌ Succinate [periplasm] | several | - | k141_1622_37 or k141_1699_12 or k141_1974_69 or k141_2109_62 | -
Sucrose transport transport via diffusion (extracellular to periplasm) | Sucrose [extracellular space] ⇌ Sucrose [periplasm] | several | - | k141_1622_37 or k141_1699_12 or k141_1974_69 or k141_2109_62 | -
Sucrose transport via permease | Sucrose [periplasm] → Sucrose [cytosol] | several | - | k141_1188_97 | -
Sulfoaceate transport via diffusion (extracellular to periplasm) | Sulfoacetate [extracellular space] ⇌ Sulfoacetate [periplasm] | several | - | k141_1622_37 or k141_1699_12 or k141_1974_69 or k141_2109_62 | -
D Tagatose transport via diffusion extracellular to periplasm | D-Tagatose [extracellular space] ⇌ D-Tagatose [periplasm] | several | - | k141_1622_37 or k141_1699_12 or k141_1974_69 or k141_2109_62 | -
D-tartrate transport via diffusion (extracellular to periplasm) | D-tartrate [extracellular space] ⇌ D-tartrate [periplasm] | several | - | k141_1622_37 or k141_1699_12 or k141_1974_69 or k141_2109_62 | -
Tartrate transport via diffusion (extracellular to periplasm) | L-tartrate [extracellular space] ⇌ L-tartrate [periplasm] | several | - | k141_1622_37 or k141_1699_12 or k141_1974_69 or k141_2109_62 | -
Taurine transport via diffusion (extracellular to periplasm) | Taurine [extracellular space] ⇌ Taurine [periplasm] | several | - | k141_1622_37 or k141_1699_12 or k141_1974_69 or k141_2109_62 | -
Thiocyanate transport via diffusion (extracellular to periplasm) | Thiocyanate [extracellular space] ⇌ Thiocyanate [periplasm] | several | - | k141_1622_37 or k141_1699_12 or k141_1974_69 or k141_2109_62 | -
Tetrathionate transport via diffusion extracellular to periplasm | Tetrathionate [extracellular space] ⇌ Tetrathionate [periplasm] | several | - | k141_1622_37 or k141_1699_12 or k141_1974_69 or k141_2109_62 | -
Thymidine transport via diffusion (extracellular to periplasm) | Thymidine [extracellular space] ⇌ Thymidine [periplasm] | several | - | k141_1622_37 or k141_1699_12 or k141_1974_69 or k141_2109_62 | -
Thiamine transport via diffusion (extracellular to periplasm) | Thiamin [extracellular space] ⇌ Thiamin [periplasm] | several | - | k141_1622_37 or k141_1699_12 or k141_1974_69 or k141_2109_62 | -
Phospho-L-threonine transport via diffusion (extracellular to periplasm) | L-Threonine O-3-phosphate [extracellular space] ⇌ L-Threonine O-3-phosphate [periplasm] | several | - | k141_1622_37 or k141_1699_12 or k141_1974_69 or k141_2109_62 | -
L-threonine transport via diffusion (extracellular to periplasm) | L-Threonine [extracellular space] ⇌ L-Threonine [periplasm] | several | - | k141_1622_37 or k141_1699_12 or k141_1974_69 or k141_2109_62 | -
Thymine transport via diffusion (extracellular to periplasm) | Thymine [extracellular space] ⇌ Thymine [periplasm] | several | - | k141_1622_37 or k141_1699_12 or k141_1974_69 or k141_2109_62 | -
Trimethylamine N-oxide transport via diffusion (extracellular to periplasm) | Trimethylamine N-oxide [extracellular space] ⇌ Trimethylamine N-oxide [periplasm] | several | - | k141_1622_37 or k141_1699_12 or k141_1974_69 or k141_2109_62 | -
Trimethylamine transport via diffusion (extracellular to periplasm) | Trimethylamine [extracellular space] ⇌ Trimethylamine [periplasm] | several | - | k141_1622_37 or k141_1699_12 or k141_1974_69 or k141_2109_62 | -
Trehalose transport via diffusion (extracellular to periplasm) | Trehalose [extracellular space] ⇌ Trehalose [periplasm] | several | - | k141_1622_37 or k141_1699_12 or k141_1974_69 or k141_2109_62 | -
L-tryptophan transport via diffusion (extracellular to periplasm) | L-Tryptophan [extracellular space] ⇌ L-Tryptophan [periplasm] | several | - | k141_1622_37 or k141_1699_12 or k141_1974_69 or k141_2109_62 | -
Thiosulfate transport via diffusion (extracellular to periplasm) | Thiosulfate [extracellular space] ⇌ Thiosulfate [periplasm] | several | - | k141_1622_37 or k141_1699_12 or k141_1974_69 or k141_2109_62 | -
Tetracycline transport via diffusion (extracellular to periplasm) | Tetracycline [extracellular space] ⇌ Tetracycline [periplasm] | several | - | k141_1622_37 or k141_1699_12 or k141_1974_69 or k141_2109_62 | -
Tyramine transport via diffusion (extracellular to periplasm) | Tyramine [extracellular space] ⇌ Tyramine [periplasm] | several | - | k141_1622_37 or k141_1699_12 or k141_1974_69 or k141_2109_62 | -
Phopho-L-tyrosine transport via diffusion (extracellular to periplasm) | Phosphotyrosine [extracellular space] ⇌ Phosphotyrosine [periplasm] | several | - | k141_1622_37 or k141_1699_12 or k141_1974_69 or k141_2109_62 | -
L-tyrosine transport via diffusion (extracellular to periplasm) | L-Tyrosine [extracellular space] ⇌ L-Tyrosine [periplasm] | several | - | k141_1622_37 or k141_1699_12 or k141_1974_69 or k141_2109_62 | -
UDP-N-acetyl-D-glucosamine transport via diffusion (extracellular to periplasm) | UDP-N-acetyl-D-glucosamine [extracellular space] ⇌ UDP-N-acetyl-D-glucosamine [periplasm] | several | - | k141_1622_37 or k141_1699_12 or k141_1974_69 or k141_2109_62 | -
UDP-N-acetyl-D-galactosamine transport via diffusion (extracellular to periplasm) | UDP-N-acetyl-D-galactosamine [extracellular space] ⇌ UDP-N-acetyl-D-galactosamine [periplasm] | several | - | k141_1622_37 or k141_1699_12 or k141_1974_69 or k141_2109_62 | -
UDPgalactose transport via diffusion (extracellular to periplasm) | UDPgalactose [extracellular space] ⇌ UDPgalactose [periplasm] | several | - | k141_1622_37 or k141_1699_12 or k141_1974_69 or k141_2109_62 | -
UDP-D-glucuronate transport via diffusion (extracellular to periplasm) | UDP-D-glucuronate [extracellular space] ⇌ UDP-D-glucuronate [periplasm] | several | - | k141_1622_37 or k141_1699_12 or k141_1974_69 or k141_2109_62 | -
UDPglucose transport via diffusion (extracellular to periplasm) | UDPglucose [extracellular space] ⇌ UDPglucose [periplasm] | several | - | k141_1622_37 or k141_1699_12 or k141_1974_69 or k141_2109_62 | -
UMP transport via diffusion (extracellular to periplasm) | UMP [extracellular space] ⇌ UMP [periplasm] | several | - | k141_1622_37 or k141_1699_12 or k141_1974_69 or k141_2109_62 | -
Uric acid transport | Urate [extracellular space] ⇌ Urate [periplasm] | several | - | k141_1622_37 or k141_1699_12 or k141_1974_69 or k141_2109_62 | -
Uracil transport via diffusion (extracellular to periplasm) | Uracil [extracellular space] ⇌ Uracil [periplasm] | several | - | k141_1622_37 or k141_1699_12 or k141_1974_69 or k141_2109_62 | -
Urea transport via diffusion (extracellular to periplasm) | Urea [extracellular space] ⇌ Urea [periplasm] | several | - | k141_1622_37 or k141_1699_12 or k141_1974_69 or k141_2109_62 | -
L-valine transport via diffusion (extracellular to periplasm) | L-Valine [extracellular space] ⇌ L-Valine [periplasm] | several | - | k141_1622_37 or k141_1699_12 or k141_1974_69 or k141_2109_62 | -
Xanthine transport via diffusion (extracellular to periplasm) | Xanthine [extracellular space] ⇌ Xanthine [periplasm] | several | - | k141_1622_37 or k141_1699_12 or k141_1974_69 or k141_2109_62 | -
XMP transport via diffusion (extracellular to periplasm) | Xanthosine 5'-phosphate [extracellular space] ⇌ Xanthosine 5'-phosphate [periplasm] | several | - | k141_1622_37 or k141_1699_12 or k141_1974_69 or k141_2109_62 | -
Xanthosine transport via diffusion (extracellular to periplasm) | Xanthosine [extracellular space] ⇌ Xanthosine [periplasm] | several | - | k141_1622_37 or k141_1699_12 or k141_1974_69 or k141_2109_62 | -
L-xylulose transport via diffusion (extracellular to periplasm) | L-Xylulose [extracellular space] ⇌ L-Xylulose [periplasm] | several | - | k141_1622_37 or k141_1699_12 or k141_1974_69 or k141_2109_62 | -
D-xylose transport via diffusion (extracellular to periplasm) | D-Xylose [extracellular space] ⇌ D-Xylose [periplasm] | several | - | k141_1622_37 or k141_1699_12 or k141_1974_69 or k141_2109_62 | -
Zinc (Zn+2) transport via diffusion (extracellular to periplasm) | Zinc [extracellular space] ⇌ Zinc [periplasm] | several | - | k141_1622_37 or k141_1699_12 or k141_1974_69 or k141_2109_62 | -